Transport in Anaerostipes hadrus 2 (metagenomic species pangenome msp_0554)
Subsystem of Gut microbiome atlas model msp_0554, a genome-scale metabolic model of Anaerostipes hadrus 2 (metagenomic species pangenome msp_0554). It holds 158 reactions.
The model file names no subsystems; reactions are grouped by the subsystem or pathway that their identifiers have in BiGG, VMH, KEGG or MetaCyc, so a group may be only a fragment of its pathway.

1. t_Cl
   Cl- [boundary] <-> Cl- [cytosol]

2. t_Sulfate
   Sulfate [boundary] <-> Sulfate [cytosol]

3. t_Cu2+
   Cu2+ [boundary] <-> Cu2+ [cytosol]

4. t_Mg
   Mg [boundary] <-> Mg [cytosol]

5. t_Ca2+
   Ca2+ [boundary] <-> Ca2+ [cytosol]

6. t_NH3
   NH3 [boundary] <-> NH3 [cytosol]

7. t_H2O
   H2O [boundary] <-> H2O [cytosol]

8. t_Biomass
   Biomass [boundary] <-> Biomass [cytosol]

9. t_Butyrate
   Butyrate [boundary] <-> Butyrate [cytosol]

10. t_D-Lactate
   D-Lactate [boundary] <-> D-Lactate [cytosol]

11. t_Ethanol
   Ethanol [boundary] <-> Ethanol [cytosol]

12. t_Formate
   Formate [boundary] <-> Formate [cytosol]

13. t_H2
   H2 [boundary] <-> H2 [cytosol]

14. t_L-Lactate
   L-Lactate [boundary] <-> L-Lactate [cytosol]

15. t_Nitrite
   Nitrite [boundary] <-> Nitrite [cytosol]

16. t_Phosphate
   Phosphate [boundary] <-> Phosphate [cytosol]

17. t_Propionate
   Propionate [boundary] <-> Propionate [cytosol]

18. t_O2
   O2 [boundary] <-> O2 [cytosol]

19. t_D-Glucose
   D-Glucose [boundary] <-> D-Glucose [cytosol]

20. t_CO2
   CO2 [boundary] <-> CO2 [cytosol]

21. t_Acetate
   Acetate [boundary] <-> Acetate [cytosol]

22. t_Succinate
   Succinate [boundary] <-> Succinate [cytosol]

23. t_H2S
   H2S [boundary] <-> H2S [cytosol]

24. t_Fe2
   Fe2+ [boundary] <-> Fe2+ [cytosol]

25. t_fe3
   fe3 [boundary] <-> fe3 [cytosol]

26. t_Acetaldehyde
   Acetaldehyde [boundary] <-> Acetaldehyde [cytosol]

27. t_Adenosine
   Adenosine [boundary] <-> Adenosine [cytosol]

28. t_AMP
   AMP [boundary] <-> AMP [cytosol]

29. t_Amylotriose
   Amylotriose [boundary] <-> Amylotriose [cytosol]

30. t_BIOT
   BIOT [boundary] <-> BIOT [cytosol]

31. t_Choline
   Choline [boundary] <-> Choline [cytosol]

32. t_Cytidine
   Cytidine [boundary] <-> Cytidine [cytosol]

33. t_Cytosine
   Cytosine [boundary] <-> Cytosine [cytosol]

34. t_DAlanine
   D-Alanine [boundary] <-> D-Alanine [cytosol]

35. t_Deoxyadenosine
   Deoxyadenosine [boundary] <-> Deoxyadenosine [cytosol]

36. t_Deoxycytidine
   Deoxycytidine [boundary] <-> Deoxycytidine [cytosol]

37. t_Deoxyguanosine
   Deoxyguanosine [boundary] <-> Deoxyguanosine [cytosol]

38. t_Deoxyinosine
   Deoxyinosine [boundary] <-> Deoxyinosine [cytosol]

39. t_Deoxyuridine
   Deoxyuridine [boundary] <-> Deoxyuridine [cytosol]

40. t_DRibose
   D-Ribose [boundary] <-> D-Ribose [cytosol]

41. t_Glycerol
   Glycerol [boundary] <-> Glycerol [cytosol]

42. t_GSH
   GSH [boundary] <-> GSH [cytosol]

43. t_Guanine
   Guanine [boundary] <-> Guanine [cytosol]

44. t_H2S2O3
   H2S2O3 [boundary] <-> H2S2O3 [cytosol]

45. t_Heme
   Heme [boundary] <-> Heme [cytosol]

46. t_Homocysteine
   Homocysteine [boundary] <-> Homocysteine [cytosol]

47. t_HYXN
   HYXN [boundary] <-> HYXN [cytosol]

48. t_Inosine
   Inosine [boundary] <-> Inosine [cytosol]

49. t_LAlanine
   L-Alanine [boundary] <-> L-Alanine [cytosol]

50. t_LArginine
   L-Arginine [boundary] <-> L-Arginine [cytosol]

51. t_LAsparagine
   L-Asparagine [boundary] <-> L-Asparagine [cytosol]

52. t_LAspartate
   L-Aspartate [boundary] <-> L-Aspartate [cytosol]

53. t_LCysteine
   L-Cysteine [boundary] <-> L-Cysteine [cytosol]

54. t_LGlutamate
   L-Glutamate [boundary] <-> L-Glutamate [cytosol]

55. t_LGlutamine
   L-Glutamine [boundary] <-> L-Glutamine [cytosol]

56. t_LHistidine
   L-Histidine [boundary] <-> L-Histidine [cytosol]

57. t_LInositol
   L-Inositol [boundary] <-> L-Inositol [cytosol]

58. t_LIsoleucine
   L-Isoleucine [boundary] <-> L-Isoleucine [cytosol]

59. t_LLeucine
   L-Leucine [boundary] <-> L-Leucine [cytosol]

60. t_LLysine
   L-Lysine [boundary] <-> L-Lysine [cytosol]

61. t_LMethionine
   L-Methionine [boundary] <-> L-Methionine [cytosol]

62. t_LPhenylalanine
   L-Phenylalanine [boundary] <-> L-Phenylalanine [cytosol]

63. t_LThreonine
   L-Threonine [boundary] <-> L-Threonine [cytosol]

64. t_LTryptophan
   L-Tryptophan [boundary] <-> L-Tryptophan [cytosol]

65. t_LTyrosine
   L-Tyrosine [boundary] <-> L-Tyrosine [cytosol]

66. t_LValine
   L-Valine [boundary] <-> L-Valine [cytosol]

67. t_Maltose
   Maltose [boundary] <-> Maltose [cytosol]

68. t_Niacin
   Niacin [boundary] <-> Niacin [cytosol]

69. t_Ornithine
   Ornithine [boundary] <-> Ornithine [cytosol]

70. t_PPi
   PPi [boundary] <-> PPi [cytosol]

71. t_Pyridoxol
   Pyridoxol [boundary] <-> Pyridoxol [cytosol]

72. t_XAN
   XAN [boundary] <-> XAN [cytosol]

73. t_1,3Propanediol
   1,3-Propanediol [boundary] <-> 1,3-Propanediol [cytosol]

74. t_5Deoxyadenosine
   5'-Deoxyadenosine [boundary] <-> 5'-Deoxyadenosine [cytosol]

75. t_Acetoacetate
   Acetoacetate [boundary] <-> Acetoacetate [cytosol]

76. t_Calomide
   Calomide [boundary] <-> Calomide [cytosol]

77. t_Cbl
   Cbl [boundary] <-> Cbl [cytosol]

78. t_Citrate
   Citrate [boundary] <-> Citrate [cytosol]

79. t_CysGly
   Cys-Gly [boundary] <-> Cys-Gly [cytosol]

80. t_Dulcose
   Dulcose [boundary] <-> Dulcose [cytosol]

81. t_Glycine
   Glycine [boundary] <-> Glycine [cytosol]

82. t_Glycolaldehyde
   Glycolaldehyde [boundary] <-> Glycolaldehyde [cytosol]

83. t_LProline
   L-Proline [boundary] <-> L-Proline [cytosol]

84. t_Maltohexaose
   Maltohexaose [boundary] <-> Maltohexaose [cytosol]

85. t_Methanol
   Methanol [boundary] <-> Methanol [cytosol]

86. t_NAcetylDglucosamine
   N-Acetyl-D-glucosamine [boundary] <-> N-Acetyl-D-glucosamine [cytosol]

87. t_PM
   PM [boundary] <-> PM [cytosol]

88. t_Putrescine
   Putrescine [boundary] <-> Putrescine [cytosol]

89. t_Pyridoxal
   Pyridoxal [boundary] <-> Pyridoxal [cytosol]

90. t_Riboflavin
   Riboflavin [boundary] <-> Riboflavin [cytosol]

91. t_Sorbitol
   Sorbitol [boundary] <-> Sorbitol [cytosol]

92. t_Spermidine
   Spermidine [boundary] <-> Spermidine [cytosol]

93. t_Sucrose
   Sucrose [boundary] <-> Sucrose [cytosol]

94. t_Taurine
   Taurine [boundary] <-> Taurine [cytosol]

95. t_Thiamin
   Thiamin [boundary] <-> Thiamin [cytosol]

96. t_Thymidine
   Thymidine [boundary] <-> Thymidine [cytosol]

97. t_Thyminose
   Thyminose [boundary] <-> Thyminose [cytosol]

98. t_Tryptamine
   Tryptamine [boundary] <-> Tryptamine [cytosol]

99. t_Tyramine
   Tyramine [boundary] <-> Tyramine [cytosol]

100. t_Uracil
   Uracil [boundary] <-> Uracil [cytosol]

101. t_Uridine
   Uridine [boundary] <-> Uridine [cytosol]

102. t_Mn2+
   Mn2+ [boundary] <-> Mn2+ [cytosol]

103. t_Formaldehyde
   Formaldehyde [boundary] <-> Formaldehyde [cytosol]

104. t_Fumarate
   Fumarate [boundary] <-> Fumarate [cytosol]

105. t_Oxidized glutathione
   Oxidized glutathione [boundary] <-> Oxidized glutathione [cytosol]

106. t_Adenine
   Adenine [boundary] <-> Adenine [cytosol]

107. t_Nicotinamide
   Nicotinamide [boundary] <-> Nicotinamide [cytosol]

108. t_4-Hydroxybenzoate
   4-Hydroxybenzoate [boundary] <-> 4-Hydroxybenzoate [cytosol]

109. t_Co2+
   Co2+ [boundary] <-> Co2+ [cytosol]

110. t_D-Glutamate
   D-Glutamate [boundary] <-> D-Glutamate [cytosol]

111. t_Chorismate
   Chorismate [boundary] <-> Chorismate [cytosol]

112. t_Folate
   Folate [boundary] <-> Folate [cytosol]

113. t_Siroheme
   Siroheme [boundary] <-> Siroheme [cytosol]

114. t_Selenate
   Selenate [boundary] <-> Selenate [cytosol]

115. t_Menaquinone 7
   Menaquinone 7 [boundary] <-> Menaquinone 7 [cytosol]

116. NADH dehydrogenase (menaquinone-7 & 4 protons), EC 1.6.5.3
   NADH [cytosol] + 5 H+ [cytosol] + Menaquinone 7 [cytosol] -> NAD [cytosol] + mql7 [cytosol] + 4 H+ [extracellularC]

117. NADH dehydrogenase (Menaquinone 7 & 2 protons)
   NADH [cytosol] + 3 H+ [cytosol] + Menaquinone 7 [cytosol] -> NAD [cytosol] + mql7 [cytosol] + 2 H+ [extracellularC]

118. t_2-Demethylmenaquinone 8
   2-Demethylmenaquinone 8 [boundary] <-> 2-Demethylmenaquinone 8 [cytosol]

119. NADH dehydrogenase (demethylmenaquinone-8 & 3 protons) (periplasm), EC 1.6.5.3
   NADH [cytosol] + 2-Demethylmenaquinone 8 [cytosol] + H+ [extracellularC] -> NAD [cytosol] + 2-Demethylmenaquinol 8 [cytosol]

120. NADH dehydrogenase (demethylmenaquinone-8 & 2.8 protons), EC 1.6.5.3
   NADH [cytosol] + 3.8 H+ [cytosol] + 2-Demethylmenaquinone 8 [cytosol] -> NAD [cytosol] + 2-Demethylmenaquinol 8 [cytosol] + 2.8 H+ [extracellularC]

121. t_Menaquinone 8
   Menaquinone 8 [boundary] <-> Menaquinone 8 [cytosol]

122. NADH dehydrogenase (menaquinone-8 & 3 protons) (periplasm), EC 1.6.5.3
   NADH [cytosol] + 4 H+ [cytosol] + Menaquinone 8 [cytosol] -> NAD [cytosol] + Menaquinol 8 [cytosol] + 3 H+ [extracellularC]

123. NADH dehydrogenase (menaquinone-8 & 2 protons), EC 1.6.5.3
   NADH [cytosol] + 3 H+ [cytosol] + Menaquinone 8 [cytosol] -> NAD [cytosol] + Menaquinol 8 [cytosol] + 2 H+ [extracellularC]

124. t_Ubiquinone-8
   Ubiquinone-8 [boundary] <-> Ubiquinone-8 [cytosol]

125. t_2-Oxobutyrate
   2-Oxobutyrate [boundary] <-> 2-Oxobutyrate [cytosol]

126. t_3MOP
   3MOP [boundary] <-> 3MOP [cytosol]

127. t_ABEE
   ABEE [boundary] <-> ABEE [cytosol]

128. t_Neu5Ac
   Neu5Ac [boundary] <-> Neu5Ac [cytosol]

129. t_Glycerol-3-phosphate
   Glycerol-3-phosphate [boundary] <-> Glycerol-3-phosphate [cytosol]

130. t_H+
   H+ [boundary] <-> H+ [cytosol]

131. t_indol
   indol [boundary] <-> indol [cytosol]

132. t_Nicotinamide ribonucleotide
   Nicotinamide ribonucleotide [boundary] <-> Nicotinamide ribonucleotide [cytosol]

133. t_PAN
   PAN [boundary] <-> PAN [cytosol]

134. t_Pyridoxal phosphate
   Pyridoxal phosphate [boundary] <-> Pyridoxal phosphate [cytosol]

135. t_Zn2+
   Zn2+ [boundary] <-> Zn2+ [cytosol]

136. t_1,2-Diacyl-sn-glycerol dioctadecanoyl
   1,2-Diacyl-sn-glycerol dioctadecanoyl [boundary] <-> 1,2-Diacyl-sn-glycerol dioctadecanoyl [cytosol]

137. t_meso-2,6-Diaminopimelate
   meso-2,6-Diaminopimelate [boundary] <-> meso-2,6-Diaminopimelate [cytosol]

138. t_L-Serine
   L-Serine [boundary] <-> L-Serine [cytosol]

139. t_D-Fructose
   D-Fructose [boundary] <-> D-Fructose [cytosol]

140. t_D-Mannose
   D-Mannose [boundary] <-> D-Mannose [cytosol]

141. t_D-Mannitol
   D-Mannitol [boundary] <-> D-Mannitol [cytosol]

142. t_beta D-Galactose
   beta D-Galactose [boundary] <-> beta D-Galactose [cytosol]

143. t_Starch
   Starch [boundary] <-> Starch [cytosol]

144. t_octanoate
   octanoate [boundary] <-> octanoate [cytosol]

145. t_Melibiose
   Melibiose [boundary] <-> Melibiose [cytosol]

146. t_Linolenate
   Linolenate [boundary] <-> Linolenate [cytosol]

147. t_Amylose
   Amylose [boundary] <-> Amylose [cytosol]

148. t_Linoleate
   Linoleate [boundary] <-> Linoleate [cytosol]

149. t_Raffinose_Melitose
   Melitose [boundary] <-> Melitose [cytosol]

150. t_Isovaleric_acid
   Isovaleric acid [boundary] <-> Isovaleric acid [cytosol]

151. t_H2O2
   H2O2 [boundary] <-> H2O2 [cytosol]

152. NADH dehydrogenase (ubiquinone-8 & 3 protons) (periplasm), EC 1.6.5.3
   NADH [cytosol] + 4 H+ [cytosol] + Ubiquinone-8 [cytosol] -> NAD [cytosol] + Ubiquinol-8 [cytosol] + 3 H+ [extracellularC]

153. NADH:ubiquinone oxidoreductase, EC 1.6.5.3, 1.6.99.3
   QH2 [cytosol] -> Q [cytosol] + 2 H+ [extracellularC]

154. NADH dehydrogenase (ubiquinone-8 & 4 protons), EC 1.6.5.3
   NADH [cytosol] + 5 H+ [cytosol] + Ubiquinone-8 [cytosol] -> NAD [cytosol] + Ubiquinol-8 [cytosol] + 4 H+ [extracellularC]

155. NADH dehydrogenase (methylmenaquinone-7 & 4 protons), EC 1.6.5.3
   NADH [cytosol] + 5 H+ [cytosol] + methylmenaquinone 7 [cytosol] -> NAD [cytosol] + methymenaquinol 7 [cytosol] + 4 H+ [extracellularC]

156. NADH dehydrogenase (ubiquinone-8 & 3.5 protons), EC 1.6.5.3
   NADH [cytosol] + 4.5 H+ [cytosol] + Ubiquinone-8 [cytosol] -> NAD [cytosol] + Ubiquinol-8 [cytosol] + 3.5 H+ [extracellularC]

157. t_Sulfite
   Sulfite [boundary] <-> Sulfite [cytosol]

158. t_Nitrogen
   N2 [boundary] <-> N2 [cytosol]